# Butanoate metabolism - Corynebacterium diphtheriae INCA 402
KEGG pathway cdh00650
Organism: Corynebacterium diphtheriae INCA 402 (Prokaryotes > Bacteria > Actinomycetota > Corynebacterium)
Projected from a reference pathway through KEGG orthologs, so not all of it need apply to this organism.
Class: Metabolism > Carbohydrate metabolism

[Reactions]
Acetyl-CoA <=> Acetoacetyl-CoA. 2 Acetyl-CoA <=> CoA + Acetoacetyl-CoA (R00238, EC 2.3.1.9). Catalysed by acetyl-CoA C-acetyltransferase: fadA (CDB402_1986).
Succinate semialdehyde => Succinate. Succinate semialdehyde + NAD+ + H2O <=> Succinate + NADH + H+ (R00713, EC 1.2.1.16). Catalysed by succinate-semialdehyde dehydrogenase / glutarate-semialdehyde dehydrogenase: CDB402_0720, CDB402_2191.
Succinate semialdehyde => Succinate. Succinate semialdehyde + NADP+ + H2O <=> Succinate + NADPH + H+ (R00714, EC 1.2.1.16, 1.2.1.79). Catalysed by succinate-semialdehyde dehydrogenase / glutarate-semialdehyde dehydrogenase: CDB402_0720, CDB402_2191.
Succinate <=> Fumarate. Quinone + Succinate <=> Hydroquinone + Fumarate (R02164, EC 1.3.5.1). Catalysed by succinate dehydrogenase flavoprotein subunit: sdhA (CDB402_0287); succinate dehydrogenase iron-sulfur subunit: sdhC (CDB402_0288); succinate dehydrogenase cytochrome b subunit: sdhB (CDB402_0286).
Pyruvate => Acetyl-CoA. Acetyl-CoA + Formate <=> CoA + Pyruvate (R00212, EC 2.3.1.54). Catalysed by formate C-acetyltransferase: pflB (CDB402_0296).
Pyruvate => (S)-2-Acetolactate. (S)-2-Acetolactate + CO2 <=> 2 Pyruvate (R00226, EC 2.2.1.6). Catalysed by acetolactate synthase I/II/III large subunit: ilvB (CDB402_0975); acetolactate synthase I/III small subunit: ilvN (CDB402_0976).
(S)-2-Acetolactate => (R)-Acetoin. (S)-2-Acetolactate <=> (R)-Acetoin + CO2 (R02948, EC 4.1.1.5). Catalysed by acetolactate decarboxylase: alsD (CDB402_0866).
(R)-Acetoin <=> (R,R)-Butane-2,3-diol. (R,R)-Butane-2,3-diol + NAD+ <=> (R)-Acetoin + NADH + H+ (R02946, EC 1.1.1.4). Catalysed by (R,R)-butanediol dehydrogenase / meso-butanediol dehydrogenase / diacetyl reductase: CDB402_1998.
Diacetyl => (R)-Acetoin. (R)-Acetoin + NAD+ <=> Diacetyl + NADH + H+ (R02855, EC 1.1.1.303). Catalysed by (R,R)-butanediol dehydrogenase / meso-butanediol dehydrogenase / diacetyl reductase: CDB402_1998.
Succinyl-CoA <=> Succinate. Succinyl-CoA + Acetate <=> Acetyl-CoA + Succinate (R10343, EC 2.8.3.18). Catalysed by succinyl-CoA:acetate CoA-transferase: cat1 (CDB402_1772).
meso-2,3-Butanediol <=> (S)-Acetoin. meso-2,3-Butanediol + NAD+ <=> (S)-Acetoin + NADH + H+ (R10504, EC 1.1.1.-). Catalysed by (R,R)-butanediol dehydrogenase / meso-butanediol dehydrogenase / diacetyl reductase: CDB402_1998.
